A KEGG organism pathway
Organism: Escherichia coli DH1 (Prokaryotes > Bacteria > Enterobacteria > Escherichia)
The steps and any description are KEGG's general ones. This genome's genes are matched to them by orthology.

[Reaction sequence 1]
(1) beta-D-Glucose 6-phosphate => D-Glucono-1,5-lactone 6-phosphate. beta-D-Glucose 6-phosphate + NADP+ <=> D-Glucono-1,5-lactone 6-phosphate + NADPH + H+ (R02736, EC 1.1.1.363, 1.1.1.49). Catalysed by glucose-6-phosphate 1-dehydrogenase: EcDH1_1789. Alternatively: beta-D-Glucose 6-phosphate + NAD+ <=> D-Glucono-1,5-lactone 6-phosphate + NADH + H+ (R10907, EC 1.1.1.363). Catalysed by glucose-6-phosphate 1-dehydrogenase: EcDH1_1789.
(2) D-Glucono-1,5-lactone 6-phosphate => 6-Phospho-D-gluconate. D-Glucono-1,5-lactone 6-phosphate + H2O <=> 6-Phospho-D-gluconate (R02035, EC 3.1.1.31). Catalysed by 6-phosphogluconolactonase: EcDH1_2875.
(3) 6-Phospho-D-gluconate => D-Ribulose 5-phosphate. 6-Phospho-D-gluconate + NADP+ <=> D-Ribulose 5-phosphate + CO2 + NADPH + H+ (R01528, EC 1.1.1.44). Catalysed by 6-phosphogluconate dehydrogenase: EcDH1_1628. Alternatively: 6-Phospho-D-gluconate + NAD+ <=> D-Ribulose 5-phosphate + CO2 + NADH + H+ (R10221, EC 1.1.1.343). Catalysed by 6-phosphogluconate dehydrogenase: EcDH1_1628.
(4) D-Ribulose 5-phosphate <=> D-Xylulose 5-phosphate (R01529, EC 5.1.3.1). Catalysed by ribulose-phosphate 3-epimerase: EcDH1_0327.
(5) From the product of step 3: D-Ribulose 5-phosphate <=> D-Ribose 5-phosphate. D-Ribose 5-phosphate <=> D-Ribulose 5-phosphate (R01056, EC 5.3.1.6). Catalysed by ribose 5-phosphate isomerase A: EcDH1_0779; ribose 5-phosphate isomerase B: EcDH1_3901.
(6) D-Ribose 5-phosphate + D-Xylulose 5-phosphate <=> Sedoheptulose 7-phosphate + D-Glyceraldehyde 3-phosphate. Sedoheptulose 7-phosphate + D-Glyceraldehyde 3-phosphate <=> D-Ribose 5-phosphate + D-Xylulose 5-phosphate (R01641, EC 2.2.1.1). Catalysed by transketolase: EcDH1_0759, EcDH1_1205.
(7) Sedoheptulose 7-phosphate + D-Glyceraldehyde 3-phosphate <=> D-Erythrose 4-phosphate + D-Fructose 6-phosphate (R08575, EC 2.2.1.2). Catalysed by transaldolase: EcDH1_3588, EcDH1_1206.
(8) D-Erythrose 4-phosphate + D-Xylulose 5-phosphate <=> D-Fructose 6-phosphate + D-Glyceraldehyde 3-phosphate. D-Fructose 6-phosphate + D-Glyceraldehyde 3-phosphate <=> D-Erythrose 4-phosphate + D-Xylulose 5-phosphate (R01067, EC 2.2.1.1). Catalysed by transketolase: EcDH1_0759, EcDH1_1205.
(9) D-Fructose 6-phosphate <=> alpha-D-Glucose 6-phosphate. alpha-D-Glucose 6-phosphate <=> D-Fructose 6-phosphate (R13199, EC 5.3.1.9). Catalysed by glucose-6-phosphate isomerase: EcDH1_3972.
(10) alpha-D-Glucose 6-phosphate <=> beta-D-Glucose 6-phosphate (R02739, EC 5.3.1.9). Catalysed by glucose-6-phosphate isomerase: EcDH1_3972.

[Reaction sequence 2]
(1) beta-D-Glucose 6-phosphate => D-Glucono-1,5-lactone 6-phosphate. Reaction R02736 (EcDH1_1789), as in step 1 of reaction sequence 1.
(2) D-Glucono-1,5-lactone 6-phosphate => 6-Phospho-D-gluconate. Reaction R02035 (EcDH1_2875), as in step 2 of reaction sequence 1.
(3) 6-Phospho-D-gluconate => 2-Dehydro-3-deoxy-6-phospho-D-gluconate. 6-Phospho-D-gluconate <=> 2-Dehydro-3-deoxy-6-phospho-D-gluconate + H2O (R02036, EC 4.2.1.12). Catalysed by phosphogluconate dehydratase: EcDH1_1790.
(4) 2-Dehydro-3-deoxy-6-phospho-D-gluconate <=> D-Glyceraldehyde 3-phosphate + Pyruvate (R05605, EC 4.1.2.14). Catalysed by 2-dehydro-3-deoxyphosphogluconate aldolase / (4S)-4-hydroxy-2-oxoglutarate aldolase: EcDH1_1791.

[Reaction sequence 3 (genes listed for only part of it)]
(1) D-Ribulose 5-phosphate + Formaldehyde <=> D-arabino-Hex-3-ulose 6-phosphate. Reaction R05338. No gene is listed for this step.
(2) D-arabino-Hex-3-ulose 6-phosphate <=> D-Fructose 6-phosphate. Reaction R05339. No gene is listed for this step.
(3) D-Fructose 6-phosphate => D-Fructose 1,6-bisphosphate. ATP + D-Fructose 6-phosphate <=> ADP + D-Fructose 1,6-bisphosphate (R00756, EC 2.7.1.11). Catalysed by 6-phosphofructokinase 1: EcDH1_4069; 6-phosphofructokinase 2: EcDH1_1919.
(4) D-Fructose 1,6-bisphosphate <=> D-Glyceraldehyde 3-phosphate. D-Fructose 1,6-bisphosphate <=> Glycerone phosphate + D-Glyceraldehyde 3-phosphate (R01068, EC 4.1.2.13). Catalysed by fructose-bisphosphate aldolase, class II: EcDH1_0768; fructose-bisphosphate aldolase, class I: EcDH1_1560.

[Further reactions]
* D-Ribose 5-phosphate <=> 5-Phospho-alpha-D-ribose 1-diphosphate. ATP + D-Ribose 5-phosphate <=> AMP + 5-Phospho-alpha-D-ribose 1-diphosphate (R01049, EC 2.7.6.1). Catalysed by ribose-phosphate pyrophosphokinase: EcDH1_2440.
* 2-Dehydro-3-deoxy-D-gluconate => 2-Dehydro-3-deoxy-6-phospho-D-gluconate. ATP + 2-Dehydro-3-deoxy-D-gluconate <=> ADP + 2-Dehydro-3-deoxy-6-phospho-D-gluconate (R01541, EC 2.7.1.45). Catalysed by 2-dehydro-3-deoxygluconokinase: EcDH1_0187.
* D-Fructose 1,6-bisphosphate => D-Fructose 6-phosphate. D-Fructose 1,6-bisphosphate + H2O <=> D-Fructose 6-phosphate + Orthophosphate (R00762, EC 3.1.3.11). Catalysed by fructose-1,6-bisphosphatase II: EcDH1_4060, EcDH1_0763; fructose-1,6-bisphosphatase I: EcDH1_3762.
* alpha-D-Glucose 6-phosphate <=> beta-D-Fructose 6-phosphate (R02740, EC 5.3.1.9). Catalysed by glucose-6-phosphate isomerase: EcDH1_3972.
* D-Gluconic acid => 6-Phospho-D-gluconate. ATP + D-Gluconic acid <=> ADP + 6-Phospho-D-gluconate (R01737, EC 2.7.1.12). Catalysed by gluconokinase: EcDH1_3729, EcDH1_0278.
* D-Gluconic acid <=> 2-Keto-D-gluconic acid. D-Gluconic acid + NADP+ <=> 2-Keto-D-gluconic acid + NADPH + H+ (R01739, EC 1.1.1.215). Catalysed by glyoxylate/hydroxypyruvate/2-ketogluconate reductase: EcDH1_0159.
* D-Ribose <=> D-Ribose 5-phosphate. ATP + D-Ribose <=> ADP + D-Ribose 5-phosphate (R01051, EC 2.7.1.15). Catalysed by ribokinase: EcDH1_4215.
* alpha-D-Ribose 1-phosphate <=> D-Ribose 5-phosphate (R01057, EC 5.4.2.2, 5.4.2.7). Catalysed by phosphoglucomutase: EcDH1_2949; phosphopentomutase: EcDH1_3615, EcDH1_0333.
* 2-Deoxy-D-ribose 1-phosphate <=> 2-Deoxy-D-ribose 5-phosphate (R02749, EC 5.4.2.7). Catalysed by phosphopentomutase: EcDH1_3615, EcDH1_0333.
* 2-Deoxy-D-ribose 5-phosphate <=> D-Glyceraldehyde 3-phosphate. 2-Deoxy-D-ribose 5-phosphate <=> D-Glyceraldehyde 3-phosphate + Acetaldehyde (R01066, EC 4.1.2.4). Catalysed by deoxyribose-phosphate aldolase: EcDH1_3617.
* Deoxyribose <=> 2-Deoxy-D-ribose 5-phosphate. 2-Deoxy-D-ribose 5-phosphate + ADP <=> Deoxyribose + ATP (R02750, EC 2.7.1.15). Catalysed by ribokinase: EcDH1_4215.
* D-Glucose => D-Glucono-1,5-lactone. D-Glucose + Ubiquinone <=> D-Glucono-1,5-lactone + Ubiquinol (R06620, EC 1.1.5.2). Catalysed by quinoprotein glucose dehydrogenase: EcDH1_3478.
* D-Ribose 1,5-bisphosphate => 5-Phospho-alpha-D-ribose 1-diphosphate. D-Ribose 1,5-bisphosphate + ATP <=> 5-Phospho-alpha-D-ribose 1-diphosphate + ADP (R06836, EC 2.7.4.23). Catalysed by ribose 1,5-bisphosphokinase: EcDH1_3897.

The pathway described above: Pentose phosphate pathway - Escherichia coli DH1
KEGG pathway edh00030
Class: Metabolism > Carbohydrate metabolism

[Modules complete in this genome]
* Glucuronate degradation, glucuronate => pyruvate + glyceraldehyde-3P (M00061)
* Pentose phosphate pathway (Pentose phosphate cycle) (M00004)
* PRPP biosynthesis, ribose-5P => PRPP (M00005)
* Pentose phosphate pathway, oxidative phase, glucose-6P => ribulose-5P (M00006)
* Pentose phosphate pathway, non-oxidative phase, fructose-6P => ribose-5P (M00007)
* Entner-Doudoroff pathway, glucose-6P => glyceraldehyde-3P + pyruvate (M00008)
* Galacturonate degradation, bacteria, galacturonate => pyruvate + glyceraldehyde-3P (M00631)
